Peptidoglycan biosynthesis in Levilactobacillus brevis
Subsystem of Lactobacillus brevis strain EF (Tjmoutinho/Lactobacillus), a genome-scale metabolic model of Levilactobacillus brevis. It holds 7 reactions and 4 genes.
The model file names no subsystems; reactions are grouped by the subsystem or pathway that their identifiers have in BiGG, VMH, KEGG or MetaCyc, so a group may be only a fragment of its pathway.

1. UDP-N-acetylmuramoyl-L-alanyl-D-glutamate:L-lysine gamma-ligase (ADP-forming) (rxn02009_c), EC 6.3.2.7
   ATP + L-Lysine + UDP-N-acetylmuramoyl-L-alanyl-D-glutamate ⇌ ADP + Phosphate + H+ + UDP-N-acetylmuramoyl-L-alanyl-D-glutamyl-L-lysine  (cytosol)
   Genes: 1580__SBML_DOTpSBML_DOT__peg_._1924

2. Undecaprenyl-diphosphate phosphohydrolase (rxn03901_c), EC 3.6.1.27
   H2O + Bactoprenyl diphosphate → Phosphate + 2 H+ + Undecaprenylphosphate  (cytosol)

3. UDPMurAc(oyl-L-Ala-D-gamma-Glu-L-Lys-D-Ala-D-Ala):undecaprenyl-phosphate phospho-N-acetylmuramoyl-pentapeptide-transferase (rxn03903_c), EC 2.7.8.13
   Undecaprenylphosphate + UDPMurAc(oyl-L-Ala-D-gamma-Glu-L-Lys-D-Ala-D-Ala) ⇌ UMP + MurAc(oyl-L-Ala-D-gamma-Glu-L-Lys-D-Ala-D-Ala)-diphospho- undecaprenol  (cytosol)
   Genes: 1580__SBML_DOTpSBML_DOT__peg_._1169

4. UDP-N-acetylmuramoyl-L-alanyl-gamma-D-glutamyl-meso-2,6-diaminopimeloyl-D-alanyl-D-alanine:undecaprenyl-phosphate phospho-N-acetylmuramoyl-pentapeptide-transferase (rxn03904_c), EC 2.7.8.13
   Undecaprenylphosphate + UDP-N-acetylmuramoyl-L-alanyl-D-glutamyl-6-carboxy-L-lysyl-D-alanyl- D-alanine ⇌ UMP + Undecaprenyl-diphospho-N-acetylmuramoyl-L-alanyl-D-glutamyl-meso-2-6-diaminopimeloyl-D-alanyl-D-alanine  (cytosol)
   Genes: 1580__SBML_DOTpSBML_DOT__peg_._1169

5. UDP-N-acetyl-D-glucosamine:undecaprenyl-diphospho-N-acetylmuramoyl-L-alanyl-gamma-D-glutamyl-meso-2,6-diaminopimeloyl-D-alanyl-D-alanine 4-beta-N-acetylglucosaminlytransferase (rxn03408_c), EC 2.4.1.227
   UDP-N-acetylglucosamine + Undecaprenyl-diphospho-N-acetylmuramoyl-L-alanyl-D-glutamyl-meso-2-6-diaminopimeloyl-D-alanyl-D-alanine ⇌ UDP + Undecaprenyl-diphospho-N-acetylmuramoyl--N-acetylglucosamine-L-ala-D-glu-meso-2-6-diaminopimeloyl-D-ala-D-ala  (cytosol)
   Genes: 1580__SBML_DOTpSBML_DOT__peg_._1171

6. UDP-N-acetyl-D-glucosamine:N-acetyl-alpha-D-muramyl(oyl-L-Ala-gamma-D-Glu-L-Lys-D-Ala-D-Ala)-diphosphoundecaprenol 4-beta-N-acetylglucosaminlytransferase (rxn03933_c), EC 2.4.1.227
   UDP-N-acetylglucosamine + MurAc(oyl-L-Ala-D-gamma-Glu-L-Lys-D-Ala-D-Ala)-diphospho- undecaprenol ⇌ UDP + Undecaprenyl-diphospho-N-acetylmuramoyl-(N-acetylglucosamine)-L-alanyl-gamma-D-glutamyl-L-lysyl-D-alanyl-D-alanine  (cytosol)
   Genes: 1580__SBML_DOTpSBML_DOT__peg_._1171

7. Undecaprenyl-diphospho-N-acetylmuramoyl-(N-acetylglucosamine)-L-alanyl-gamma-D-glutamyl-L-lysyl-D-alanyl-D-alanine:ammonia ligase (ADP-forming) (rxn03407_c), EC 6.3.5.-
   ATP + NH3 + Undecaprenyl-diphospho-N-acetylmuramoyl-(N-acetylglucosamine)-L-alanyl-gamma-D-glutamyl-L-lysyl-D-alanyl-D-alanine → ADP + Phosphate + H+ + Undecaprenyl-diphospho-N-acetylmuramoyl-(N-acetylglucosamine)-L-alanyl-D-isoglutaminyl-L-lysyl-D-alanyl-D-alanine  (cytosol)
   Genes: 1580__SBML_DOTpSBML_DOT__peg_._1915